A KEGG organism pathway
Organism: Glacieibacterium megasporae (Prokaryotes > Bacteria > Alphaproteobacteria > Glacieibacterium) (part 7 of 8)
The steps and any description are KEGG's general ones. This genome's genes are matched to them by orthology.

Further reactions
* Heme O <=> Heme A. Heme O + H2O + 2 Acceptor <=> Heme A + 2 Reduced acceptor (R07412, EC 1.17.99.9). Catalysed by heme a synthase: KTC28_17410.
* Hydroxyproline <=> L-1-Pyrroline-3-hydroxy-5-carboxylate. Hydroxyproline + NAD+ <=> L-1-Pyrroline-3-hydroxy-5-carboxylate + NADH + H+ (R03291, EC 1.5.1.2). Catalysed by pyrroline-5-carboxylate reductase: proC.
* Hydroxyproline <=> L-1-Pyrroline-3-hydroxy-5-carboxylate. Hydroxyproline + NADP+ <=> L-1-Pyrroline-3-hydroxy-5-carboxylate + NADPH + H+ (R03293, EC 1.5.1.2). Catalysed by pyrroline-5-carboxylate reductase: proC.
* alpha-D-Ribose 1-phosphate <=> D-Ribose 5-phosphate (R01057, EC 5.4.2.2). Catalysed by phosphoglucomutase: pgm.
* UMP <=> UTP. UTP + H2O <=> UMP + Diphosphate (R00662, EC 3.6.1.9, 3.6.1.-). Catalysed by nucleoside triphosphate diphosphatase: mazG; nucleoside triphosphate pyrophosphatase: KTC28_04110, KTC28_04290.
* UMP <=> Uridine. UMP + H2O <=> Uridine + Orthophosphate (R00963, EC 3.1.3.5). Catalysed by 5'/3'-nucleotidase: surE.
* Thiamin diphosphate <=> Thiamin triphosphate. Thiamin diphosphate + ADP <=> Thiamin triphosphate + AMP (R11319, EC 2.7.4.3). Catalysed by adenylate kinase: KTC28_08775, KTC28_20015.
* Inositol 1-phosphate <=> myo-Inositol. Inositol 1-phosphate + H2O <=> myo-Inositol + Orthophosphate (R01185, EC 3.1.3.25). Catalysed by myo-inositol-1(or 4)-monophosphatase: KTC28_12605.
* Menaquinone <=> Menaquinol. Menaquinone + H+ + NADH <=> Menaquinol + NAD+ (R02964, EC 1.6.5.2). Catalysed by NAD(P)H dehydrogenase (quinone): wrbA (KTC28_05200), wrbA (KTC28_21925), wrbA (KTC28_22375).
* 3,4-Dihydroxybenzoate <=> 4-Carboxy-2-hydroxymuconate semialdehyde. 3,4-Dihydroxybenzoate + Oxygen <=> 4-Carboxy-2-hydroxymuconate semialdehyde (R01632, EC 1.13.11.8). Catalysed by protocatechuate 4,5-dioxygenase, alpha chain: ligA (KTC28_03825), ligA (KTC28_12045); protocatechuate 4,5-dioxygenase, beta chain: KTC28_03830, KTC28_12040.
* 4-Hydroxybenzoate <=> 3,4-Dihydroxybenzoate. 4-Hydroxybenzoate + Oxygen + NADPH + H+ <=> 3,4-Dihydroxybenzoate + NADP+ + H2O (R01298, EC 1.14.13.2). Catalysed by p-hydroxybenzoate 3-monooxygenase: pobA (KTC28_03840).
* 2-Polyprenyl-6-methoxyphenol <=> 2-Polyprenyl-6-methoxy-1,4-benzoquinone. 2-Polyprenyl-6-methoxyphenol + Oxygen <=> 2-Polyprenyl-6-methoxy-1,4-benzoquinone + H2O (R08773, EC 1.14.13.-). Catalysed by 2-octaprenyl-6-methoxyphenol hydroxylase: KTC28_03675.
* 2-Polyprenyl-6-methoxy-1,4-benzoquinone <=> 2-Polyprenyl-3-methyl-6-methoxy-1,4-benzoquinone. 2-Polyprenyl-6-methoxy-1,4-benzoquinone + S-Adenosyl-L-methionine <=> 2-Polyprenyl-3-methyl-6-methoxy-1,4-benzoquinone + S-Adenosyl-L-homocysteine (R08774). Catalysed by demethylmenaquinone methyltransferase / 2-methoxy-6-polyprenyl-1,4-benzoquinol methylase: KTC28_08525.
* 2-Polyprenyl-3-methyl-6-methoxy-1,4-benzoquinone <=> 2-Polyprenyl-3-methyl-5-hydroxy-6-methoxy-1,4-benzoquinone. 2-Polyprenyl-3-methyl-6-methoxy-1,4-benzoquinone + Reduced acceptor + Oxygen <=> 2-Polyprenyl-3-methyl-5-hydroxy-6-methoxy-1,4-benzoquinone + Acceptor + H2O (R08775, EC 1.14.13.-). Catalysed by 3-demethoxyubiquinol 3-hydroxylase: KTC28_06980.
* Links Ubiquinol and Ubiquinone. 2 Ubiquinol + Oxygen + 4 H+ <=> 2 Ubiquinone + 2 H2O + 4 H+ (R11325, EC 7.1.1.7). Catalysed by cytochrome bd ubiquinol oxidase subunit I: KTC28_14815, KTC28_19140, KTC28_19770; cytochrome bd ubiquinol oxidase subunit II: cydB (KTC28_14810), cydB (KTC28_19135), cydB (KTC28_19775).
* Links Ubiquinol and Ubiquinone. 2 Ubiquinol + Oxygen + 8 H+ <=> 2 Ubiquinone + 2 H2O + 8 H+ (R11335, EC 7.1.1.3). Catalysed by cytochrome o ubiquinol oxidase subunit II: cyoA (KTC28_06095); cytochrome o ubiquinol oxidase subunit I: cyoB (KTC28_06100).
* meso-2,6-Diaminoheptanedioate <=> UDP-N-acetylmuramoyl-L-alanyl-gamma-D-glutamyl-meso-2,6-diaminopimelate. ATP + UDP-N-acetylmuramoyl-L-alanyl-D-glutamate + meso-2,6-Diaminoheptanedioate <=> ADP + Orthophosphate + UDP-N-acetylmuramoyl-L-alanyl-gamma-D-glutamyl-meso-2,6-diaminopimelate (R02788, EC 6.3.2.13). Catalysed by UDP-N-acetylmuramoyl-L-alanyl-D-glutamate--2,6-diaminopimelate ligase: KTC28_07785.
* UDP-N-acetylmuramoyl-L-alanyl-gamma-D-glutamyl-meso-2,6-diaminopimelate <=> UDP-N-acetylmuramoyl-L-alanyl-D-glutamyl-6-carboxy-L-lysyl-D-alanyl-D-alanine. ATP + UDP-N-acetylmuramoyl-L-alanyl-gamma-D-glutamyl-meso-2,6-diaminopimelate + D-Alanyl-D-alanine <=> ADP + Orthophosphate + UDP-N-acetylmuramoyl-L-alanyl-D-glutamyl-6-carboxy-L-lysyl-D-alanyl-D-alanine (R04617, EC 6.3.2.10). Catalysed by UDP-N-acetylmuramoyl-tripeptide--D-alanyl-D-alanine ligase: murF (KTC28_07790).
* UDP-N-acetylmuramoyl-L-alanyl-D-glutamyl-6-carboxy-L-lysyl-D-alanyl-D-alanine <=> Undecaprenyl-diphospho-N-acetylmuramoyl-L-alanyl-D-glutamyl-meso-2,6-diaminopimeloyl-D-alanyl-D-alanine. UDP-N-acetylmuramoyl-L-alanyl-D-glutamyl-6-carboxy-L-lysyl-D-alanyl-D-alanine + di-trans,poly-cis-Undecaprenyl phosphate <=> UMP + Undecaprenyl-diphospho-N-acetylmuramoyl-L-alanyl-D-glutamyl-meso-2,6-diaminopimeloyl-D-alanyl-D-alanine (R05630, EC 2.7.8.13). Catalysed by phospho-N-acetylmuramoyl-pentapeptide-transferase: mraY (KTC28_07795).
* Undecaprenyl-diphospho-N-acetylmuramoyl-L-alanyl-D-glutamyl-meso-2,6-diaminopimeloyl-D-alanyl-D-alanine <=> Undecaprenyl-diphospho-N-acetylmuramoyl-(N-acetylglucosamine)-L-alanyl-D-glutamyl-meso-2,6-diaminopimeloyl-D-alanyl-D-alanine. Undecaprenyl-diphospho-N-acetylmuramoyl-L-alanyl-D-glutamyl-meso-2,6-diaminopimeloyl-D-alanyl-D-alanine + UDP-N-acetyl-alpha-D-glucosamine <=> Undecaprenyl-diphospho-N-acetylmuramoyl-(N-acetylglucosamine)-L-alanyl-D-glutamyl-meso-2,6-diaminopimeloyl-D-alanyl-D-alanine + UDP (R05032, EC 2.4.1.227). Catalysed by UDP-N-acetylglucosamine--N-acetylmuramyl-(pentapeptide) pyrophosphoryl-undecaprenol N-acetylglucosamine transferase: KTC28_07810.
* UDP-glucose <=> D-Glucose 1-phosphate. UDP-glucose + H2O <=> UMP + D-Glucose 1-phosphate (R00287, EC 3.6.1.9). Catalysed by nucleoside triphosphate diphosphatase: mazG.
* Sucrose <=> D-Glucose + D-Fructose. Sucrose + H2O <=> D-Fructose + D-Glucose (R00801, EC 3.2.1.20). Catalysed by alpha-glucosidase: KTC28_11780.
* Sucrose <=> D-Fructose. Sucrose + Amylose <=> D-Fructose + Amylose (R01823, EC 2.4.1.4). Catalysed by amylosucrase: KTC28_03920.
* alpha,alpha-Trehalose <=> D-Glucose. alpha,alpha-Trehalose + Orthophosphate <=> D-Glucose + beta-D-Glucose 1-phosphate (R02727, EC 2.4.1.64). Catalysed by alpha,alpha-trehalose phosphorylase: pgmB (KTC28_11050).
* Cellobiose <=> D-Glucose. Cellobiose + H2O <=> 2 D-Glucose (R00306, EC 3.2.1.21). Catalysed by beta-glucosidase: KTC28_03335, KTC28_04495, KTC28_06085, KTC28_11975; beta-glucosidase: KTC28_03365, KTC28_05100.
* Cellodextrin <=> Cellobiose. Cellodextrin + (n-2) H2O <=> (n-2) D-Glucose + Cellobiose (R02887, EC 3.2.1.21). Catalysed by beta-glucosidase: KTC28_03335, KTC28_04495, KTC28_06085, KTC28_11975; beta-glucosidase: KTC28_03365, KTC28_05100.
* beta-D-Glucoside <=> D-Glucose. beta-D-Glucoside + H2O <=> D-Glucose + ROH (R03527, EC 3.2.1.21). Catalysed by beta-glucosidase: KTC28_03335, KTC28_04495, KTC28_06085, KTC28_11975; beta-glucosidase: KTC28_03365, KTC28_05100.
* D-Glucuronolactone <=> D-Glucarate. D-Glucuronolactone + NAD+ + 2 H2O <=> D-Glucarate + NADH + H+ (R02957, EC 1.2.1.3). Catalysed by aldehyde dehydrogenase (NAD+): KTC28_09220.
* O-Succinyl-L-homoserine <=> L-Homocysteine. O-Succinyl-L-homoserine + Hydrogen sulfide <=> L-Homocysteine + Succinate (R01288, EC 2.5.1.-). Catalysed by O-succinylhomoserine sulfhydrylase: metZ (KTC28_16700).
* Indole-3-acetaldehyde <=> Indole-3-acetate. Indole-3-acetaldehyde + NAD+ + H2O <=> Indole-3-acetate + NADH + H+ (R02678, EC 1.2.1.3). Catalysed by aldehyde dehydrogenase (NAD+): KTC28_09220.
* (Indol-3-yl)acetamide <=> Indole-3-acetate. (Indol-3-yl)acetamide + H2O <=> Indole-3-acetate + Ammonia (R03096, EC 3.5.1.4). Catalysed by amidase: KTC28_10345, KTC28_21080.
* 3-Indoleacetonitrile <=> Indole-3-acetate. 3-Indoleacetonitrile + 2 H2O <=> Indole-3-acetate + Ammonia (R03093, EC 3.5.5.1). Catalysed by nitrilase: KTC28_04530.
* L-Formylkynurenine <=> Formylanthranilate. L-Formylkynurenine + H2O <=> Formylanthranilate + L-Alanine (R03936, EC 3.7.1.3). Catalysed by kynureninase: kynU.
* Anthranilate <=> L-Kynurenine. L-Kynurenine + H2O <=> Anthranilate + L-Alanine (R00987, EC 3.7.1.3). Catalysed by kynureninase: kynU.
* 3-Hydroxyanthranilate <=> Cinnavalininate. 2 3-Hydroxyanthranilate + 4 Oxygen <=> Cinnavalininate + 2 Superoxide + 2 Hydrogen peroxide + 2 H+ (R02670, EC 1.11.1.21, 1.11.1.6). Catalysed by catalase: KTC28_08350, KTC28_16420, KTC28_22110, KTC28_22245; catalase-peroxidase: katG.
* Nicotinate D-ribonucleotide <=> Deamino-NAD+. Deamino-NAD+ + H2O <=> AMP + Nicotinate D-ribonucleotide (R03004, EC 3.6.1.22, 3.6.1.9). Catalysed by NAD+ diphosphatase: nudC (KTC28_15185); nucleoside triphosphate diphosphatase: mazG.
* Nicotinate D-ribonucleotide <=> Nicotinate D-ribonucleoside. Nicotinate D-ribonucleotide + H2O <=> Nicotinate D-ribonucleoside + Orthophosphate (R03346, EC 3.1.3.5). Catalysed by 5'/3'-nucleotidase: surE.
* NAD+ <=> NADP+. ATP + NAD+ <=> ADP + NADP+ (R00104, EC 2.7.1.23). Catalysed by NAD+ kinase: KTC28_10390.
* NAD+ <=> Nicotinamide. NAD+ + Histone N6-acetyl-L-lysine + H2O <=> Nicotinamide + Histone-L-lysine + O-Acetyl-ADP-ribose + H+ (R10633, EC 2.3.1.286). Catalysed by NAD-dependent protein deacetylase/lipoamidase: KTC28_08280.
* NAD+ <=> Nicotinamide. NAD+ + Protein N6-acetyl-L-lysine + H2O <=> Nicotinamide + Protein lysine + O-Acetyl-ADP-ribose + H+ (R10634, EC 2.3.1.286). Catalysed by NAD-dependent protein deacetylase/lipoamidase: KTC28_08280.
* NAD+ <=> NADP+. NADPH + NAD+ + H+ <=> NADP+ + NADH + H+ (R13176, EC 7.1.1.1). Catalysed by proton-translocating NAD(P)+ transhydrogenase subunit alpha: KTC28_00450, KTC28_00465, KTC28_20000, KTC28_20005; proton-translocating NAD(P)+ transhydrogenase subunit beta: KTC28_00470, KTC28_19995.
* dGDP <=> dGTP. dGTP + Pyruvate <=> dGDP + Phosphoenolpyruvate (R01858, EC 2.7.1.40). Catalysed by pyruvate kinase: pyk.
* dGDP <=> dGMP. ATP + dGMP <=> ADP + dGDP (R02090, EC 2.7.4.8). Catalysed by guanylate kinase: gmk.
* dCDP <=> dCMP. ATP + dCMP <=> ADP + dCDP (R01665, EC 2.7.4.25). Catalysed by CMP/dCMP kinase: cmk.
* 4-Methyl-2-oxopentanoate <=> L-Leucine. L-Leucine + H2O + NAD+ <=> 4-Methyl-2-oxopentanoate + Ammonia + NADH + H+ (R01088, EC 1.4.1.9). Catalysed by leucine dehydrogenase: KTC28_00525.
* L-Alanine <=> Pyruvate. L-Alanine + NAD+ + H2O <=> Pyruvate + Ammonia + NADH + H+ (R00396, EC 1.4.1.1). Catalysed by alanine dehydrogenase: ald (KTC28_06545).
* L-Alanine <=> D-Alanine (R00401, EC 5.1.1.1). Catalysed by alanine racemase: alr (KTC28_02825).
* 4-Guanidinobutanamide <=> 4-Guanidinobutanoate. 4-Guanidinobutanamide + H2O <=> 4-Guanidinobutanoate + Ammonia (R03180, EC 3.5.1.4). Catalysed by amidase: KTC28_10345, KTC28_21080.
* D-Arginine <=> 5-Guanidino-2-oxopentanoate. D-Arginine + 2-Oxo acid <=> 5-Guanidino-2-oxopentanoate + D-Amino acid (R02924, EC 2.6.1.21). Catalysed by D-alanine transaminase: KTC28_16595.
* Indole <=> L-Tryptophan. L-Serine + Indole <=> L-Tryptophan + H2O (R00674, EC 4.2.1.20). Catalysed by tryptophan synthase alpha chain: trpA; tryptophan synthase beta chain: trpB.
* 3-Dehydroshikimate <=> Shikimate. Shikimate + NAD+ <=> 3-Dehydroshikimate + NADH + H+ (R06847, EC 1.1.1.24). Catalysed by quinate/shikimate dehydrogenase (NAD+): KTC28_17930.
* Pyridoxal phosphate <=> Pyridoxamine phosphate. Pyridoxamine phosphate + H2O + Oxygen <=> Pyridoxal phosphate + Ammonia + Hydrogen peroxide (R00277, EC 1.4.3.5). Catalysed by pyridoxamine 5'-phosphate oxidase: pdxH, KTC28_18030.
* D-Gluconic acid <=> D-Glucono-1,5-lactone. D-Glucono-1,5-lactone + H2O <=> D-Gluconic acid (R01519, EC 3.1.1.17). Catalysed by gluconolactonase: KTC28_00895.
* D-Gluconic acid <=> 6-Phospho-D-gluconate. ATP + D-Gluconic acid <=> ADP + 6-Phospho-D-gluconate (R01737, EC 2.7.1.12). Catalysed by gluconokinase: KTC28_09855.
* O-Phospho-L-serine <=> L-Cysteine. O-Phospho-L-serine + Hydrogen sulfide <=> L-Cysteine + Orthophosphate (R07274, EC 2.5.1.47). Catalysed by cysteine synthase: KTC28_07760, cysK.
* Tryptamine <=> Indole-3-acetaldehyde. Tryptamine + H2O + Oxygen <=> Indole-3-acetaldehyde + Ammonia + Hydrogen peroxide (R02173, EC 1.4.3.4). Catalysed by monoamine oxidase: KTC28_09615, KTC28_15530.
* dTTP <=> dTMP. dTTP + H2O <=> dTMP + Diphosphate (R11323, EC 3.6.1.9, 3.6.1.-). Catalysed by nucleoside triphosphate diphosphatase: mazG; nucleoside triphosphate pyrophosphatase: KTC28_04110, KTC28_04290.
* Thymidine <=> dTMP. dTMP + H2O <=> Thymidine + Orthophosphate (R01569, EC 3.1.3.5, 3.1.3.89). Catalysed by 5'/3'-nucleotidase: surE; 5'-nucleotidase: KTC28_19520.
* 7,8-Diaminononanoate <=> 8-Amino-7-(carboxyamino)nonanoate. 7,8-Diaminononanoate + CO2 <=> 8-Amino-7-(carboxyamino)nonanoate (R12933, EC 6.3.3.3). Catalysed by dethiobiotin synthetase: bioD.
* 3-Hydroxypimeloyl-CoA <=> 3-Oxopimeloyl-CoA. 3-Hydroxypimeloyl-CoA + NAD+ <=> 3-Oxopimeloyl-CoA + NADH + H+ (R05305, EC 1.1.1.35). Catalysed by 3-hydroxyacyl-CoA dehydrogenase / enoyl-CoA hydratase / 3-hydroxybutyryl-CoA epimerase: KTC28_17595; 3-hydroxyacyl-CoA dehydrogenase: KTC28_13240.
* Biotin <=> Biotinyl-5'-AMP. ATP + Biotin <=> Diphosphate + Biotinyl-5'-AMP (R01074, EC 6.3.4.15). Catalysed by BirA family transcriptional regulator, biotin operon repressor / biotin---[acetyl-CoA-carboxylase] ligase: KTC28_12700.
* Biotinyl-5'-AMP <=> Holo-[carboxylase]. Biotinyl-5'-AMP + Apo-[carboxylase] <=> AMP + Holo-[carboxylase] (R05145, EC 6.3.4.15). Catalysed by BirA family transcriptional regulator, biotin operon repressor / biotin---[acetyl-CoA-carboxylase] ligase: KTC28_12700.
* HCO3- <=> CO2. HCO3- + H+ <=> CO2 + H2O (R10092, EC 4.2.1.1). Catalysed by carbonic anhydrase: KTC28_13965.
* Maltose <=> D-Glucose. Maltose + H2O <=> 2 D-Glucose (R00028, EC 3.2.1.20). Catalysed by alpha-glucosidase: KTC28_11780.
* Tetrahydrobiopterin <=> 4a-Hydroxytetrahydrobiopterin. L-Phenylalanine + Tetrahydrobiopterin + Oxygen <=> L-Tyrosine + 4a-Hydroxytetrahydrobiopterin (R07211, EC 1.14.16.1). Catalysed by phenylalanine-4-hydroxylase: phhA.
* 4a-Hydroxytetrahydrobiopterin <=> Dihydrobiopterin. 4a-Hydroxytetrahydrobiopterin <=> Dihydrobiopterin + H2O (R04734, EC 4.2.1.96). Catalysed by 4a-hydroxytetrahydrobiopterin dehydratase: KTC28_08560.
* Tetrahydrobiopterin <=> 7,8-Dihydrobiopterin. Tetrahydrobiopterin + NADP+ <=> 7,8-Dihydrobiopterin + NADPH + H+ (R11765, EC 1.5.1.3). Catalysed by dihydrofolate reductase: KTC28_00785.
* Naringenin <=> Naringenin 7-O-beta-D-glucoside. Naringenin 7-O-beta-D-glucoside + H2O <=> Naringenin + beta-D-Glucose (R13081, EC 3.2.1.21). Catalysed by beta-glucosidase: KTC28_03335, KTC28_04495, KTC28_06085, KTC28_11975; beta-glucosidase: KTC28_03365, KTC28_05100.
* Tyramine <=> 4-Hydroxyphenylacetaldehyde. Tyramine + H2O + Oxygen <=> 4-Hydroxyphenylacetaldehyde + Ammonia + Hydrogen peroxide (R02382, EC 1.4.3.4). Catalysed by monoamine oxidase: KTC28_09615, KTC28_15530.
* 1-Hydroxy-1,2-dihydrolycopene <=> 3,4-Dihydroanhydrorhodovibrin. 1-Hydroxy-1,2-dihydrolycopene + S-Adenosyl-L-methionine <=> 3,4-Dihydroanhydrorhodovibrin + S-Adenosyl-L-homocysteine (R07527, EC 2.1.1.210). Catalysed by demethylspheroidene O-methyltransferase: KTC28_17025.
* 3,4-Dihydroanhydrorhodovibrin <=> 3',4'-Dihydrorhodovibrin. 3,4-Dihydroanhydrorhodovibrin + H2O <=> 3',4'-Dihydrorhodovibrin (R07528, EC 4.2.1.131). Catalysed by carotenoid 1,2-hydratase: KTC28_17035.
* 3',4'-Dihydrorhodovibrin <=> 3,4,3',4'-Tetrahydrospirilloxanthin. 3',4'-Dihydrorhodovibrin + S-Adenosyl-L-methionine <=> 3,4,3',4'-Tetrahydrospirilloxanthin + S-Adenosyl-L-homocysteine (R07529, EC 2.1.1.210). Catalysed by demethylspheroidene O-methyltransferase: KTC28_17025.
* (S)-4-Hydroxymandelonitrile <=> Dhurrin. Dhurrin + H2O <=> (S)-4-Hydroxymandelonitrile + beta-D-Glucose (R10035, EC 3.2.1.21). Catalysed by beta-glucosidase: KTC28_03335, KTC28_04495, KTC28_06085, KTC28_11975; beta-glucosidase: KTC28_03365, KTC28_05100.
* Reduced FMN <=> FMN. Reduced FMN + NADP+ <=> FMN + NADPH + H+ (R05706, EC 1.5.1.38). Catalysed by FMN reductase: KTC28_05065.
* Reduced FMN <=> Dimethylbenzimidazole. Reduced FMN + Oxygen <=> Dimethylbenzimidazole + D-Erythrose 4-phosphate + H2O (R09083, EC 1.13.11.79). Catalysed by 5,6-dimethylbenzimidazole synthase: bluB (KTC28_05550).
* 2-Hydroxy-5-carboxymethylmuconate semialdehyde <=> 5-Carboxymethyl-2-hydroxymuconate. 2-Hydroxy-5-carboxymethylmuconate semialdehyde + NADP+ + H2O <=> 5-Carboxymethyl-2-hydroxymuconate + NADPH + H+ (R04419, EC 1.1.1.312). Catalysed by 2-hydroxy-4-carboxymuconate semialdehyde hemiacetal dehydrogenase: KTC28_03835.
* S-(Hydroxymethyl)glutathione <=> S-Formylglutathione. S-(Hydroxymethyl)glutathione + NAD+ <=> S-Formylglutathione + NADH + H+ (R06983, EC 1.1.1.284). Catalysed by S-(hydroxymethyl)glutathione dehydrogenase / alcohol dehydrogenase: KTC28_01530.
* S-Formylglutathione <=> Formate. S-Formylglutathione + H2O <=> Formate + Glutathione (R00527, EC 3.1.2.12). Catalysed by S-formylglutathione hydrolase: fghA (KTC28_01540).
* N-Methyl-L-glutamate <=> Formaldehyde. N-Methyl-L-glutamate + Acceptor + H2O <=> L-Glutamate + Formaldehyde + Reduced acceptor (R00609, EC 1.5.99.5). Catalysed by methylglutamate dehydrogenase subunit A: KTC28_10765; methylglutamate dehydrogenase subunit B: KTC28_10760; methylglutamate dehydrogenase subunit C: KTC28_10755.
* Molybdoenzyme molybdenum cofactor <=> Guanylyl molybdenum cofactor. Molybdoenzyme molybdenum cofactor + GTP <=> Guanylyl molybdenum cofactor + Diphosphate (R11581, EC 2.7.7.77). Catalysed by molybdenum cofactor guanylyltransferase: KTC28_15660.
* Dopamine <=> 3,4-Dihydroxyphenylacetaldehyde. Dopamine + H2O + Oxygen <=> 3,4-Dihydroxyphenylacetaldehyde + Ammonia + Hydrogen peroxide (R04300, EC 1.4.3.4). Catalysed by monoamine oxidase: KTC28_09615, KTC28_15530.
* 3-Methoxytyramine <=> 3-Methoxy-4-hydroxyphenylacetaldehyde. 3-Methoxytyramine + H2O + Oxygen <=> 3-Methoxy-4-hydroxyphenylacetaldehyde + Hydrogen peroxide + Ammonia (R04890, EC 1.4.3.4). Catalysed by monoamine oxidase: KTC28_09615, KTC28_15530.
* 5-Oxoproline <=> L-Glutamate. ATP + 5-Oxoproline + 2 H2O <=> ADP + Orthophosphate + L-Glutamate (R00251, EC 3.5.2.9). Catalysed by 5-oxoprolinase (ATP-hydrolysing): KTC28_07500.
* Propanoate <=> Propanoyl-CoA. ATP + Propanoate + CoA <=> ADP + Orthophosphate + Propanoyl-CoA (R00920, EC 6.2.1.13). Catalysed by acetate---CoA ligase (ADP-forming): KTC28_03510, KTC28_18700.
* Propanoate <=> Propanoyl-CoA. ATP + Propanoate + CoA <=> AMP + Diphosphate + Propanoyl-CoA (R00925, EC 6.2.1.1). Catalysed by acetyl-CoA synthetase: acs.
* Propanoate <=> Propanoyl phosphate. ATP + Propanoate <=> ADP + Propanoyl phosphate (R01353, EC 2.7.2.1). Catalysed by acetate kinase: KTC28_19820, KTC28_20355.
* myo-Inositol 4-phosphate <=> myo-Inositol. myo-Inositol 4-phosphate + H2O <=> myo-Inositol + Orthophosphate (R01186, EC 3.1.3.25). Catalysed by myo-inositol-1(or 4)-monophosphatase: KTC28_12605.
* Agmatine <=> N-Carbamoylputrescine. Agmatine + H2O <=> N-Carbamoylputrescine + Ammonia (R01416, EC 3.5.3.12). Catalysed by agmatine deiminase: KTC28_13080.
* N-Carbamoylputrescine <=> Putrescine. N-Carbamoylputrescine + H2O <=> Putrescine + CO2 + Ammonia (R01152, EC 3.5.1.53). Catalysed by N-carbamoylputrescine amidase: aguB (KTC28_13090).
* 4-Aminobutyraldehyde <=> 4-Aminobutanoate. 4-Aminobutyraldehyde + NADP+ + H2O <=> 4-Aminobutanoate + NADPH + H+ (R01986, EC 1.2.1.3). Catalysed by aldehyde dehydrogenase (NAD+): KTC28_09220.
* 4-Aminobutyraldehyde <=> 4-Aminobutanoate. 4-Aminobutyraldehyde + NAD+ + H2O <=> 4-Aminobutanoate + NADH + H+ (R02549, EC 1.2.1.3). Catalysed by aldehyde dehydrogenase (NAD+): KTC28_09220.
* L-Noradrenaline <=> 3,4-Dihydroxymandelaldehyde. L-Noradrenaline + H2O + Oxygen <=> 3,4-Dihydroxymandelaldehyde + Ammonia + Hydrogen peroxide (R02532, EC 1.4.3.4). Catalysed by monoamine oxidase: KTC28_09615, KTC28_15530.
* 3,4-Dihydroxymandelaldehyde <=> L-Adrenaline. L-Adrenaline + H2O + Oxygen <=> 3,4-Dihydroxymandelaldehyde + Methylamine + Hydrogen peroxide (R02919, EC 1.4.3.4). Catalysed by monoamine oxidase: KTC28_09615, KTC28_15530.
* L-Metanephrine <=> 3-Methoxy-4-hydroxyphenylglycolaldehyde. L-Metanephrine + H2O + Oxygen <=> 3-Methoxy-4-hydroxyphenylglycolaldehyde + Hydrogen peroxide + Methylamine (R04894, EC 1.4.3.4). Catalysed by monoamine oxidase: KTC28_09615, KTC28_15530.
* 3,4-Dihydroxymandelaldehyde <=> 3,4-Dihydroxyphenylethyleneglycol. 3,4-Dihydroxyphenylethyleneglycol + NAD+ <=> 3,4-Dihydroxymandelaldehyde + NADH + H+ (R04880, EC 1.1.1.1). Catalysed by S-(hydroxymethyl)glutathione dehydrogenase / alcohol dehydrogenase: KTC28_01530; alcohol dehydrogenase, propanol-preferring: KTC28_19985, KTC28_20030.
* L-Normetanephrine <=> 3-Methoxy-4-hydroxyphenylglycolaldehyde. L-Normetanephrine + H2O + Oxygen <=> 3-Methoxy-4-hydroxyphenylglycolaldehyde + Ammonia + Hydrogen peroxide (R04893, EC 1.4.3.4). Catalysed by monoamine oxidase: KTC28_09615, KTC28_15530.
* N-Methylhydantoin <=> N-Carbamoylsarcosine. ATP + N-Methylhydantoin + 2 H2O <=> ADP + Orthophosphate + N-Carbamoylsarcosine (R03187, EC 3.5.2.14). Catalysed by N-methylhydantoinase A: KTC28_11230; N-methylhydantoinase B: KTC28_11225.
* L-Glutamate 5-semialdehyde <=> L-Glutamate. L-Glutamate 5-semialdehyde + NAD+ + H2O <=> L-Glutamate + NADH + H+ (R00245, EC 1.2.1.88). Catalysed by RHH-type transcriptional regulator, proline utilization regulon repressor / proline dehydrogenase / delta 1-pyrroline-5-carboxylate dehydrogenase: putA.
* 3'-Phosphoadenylyl sulfate <=> Adenylyl sulfate. 3'-Phosphoadenylyl sulfate + H2O <=> Adenylyl sulfate + Orthophosphate (R00508, EC 3.1.3.7). Catalysed by 3'(2'), 5'-bisphosphate nucleotidase: cysQ (KTC28_06240).
* Parapyruvate <=> Pyruvate. Parapyruvate <=> 2 Pyruvate (R00008, EC 4.1.3.17). Catalysed by 4-hydroxy-4-methyl-2-oxoglutarate aldolase: KTC28_03805, KTC28_18655, KTC28_18660.
* D-Galactose <=> D-Galactono-1,4-lactone. D-Galactose + NAD+ <=> D-Galactono-1,4-lactone + NADH + H+ (R01094, EC 1.1.1.48). Catalysed by D-galactose 1-dehydrogenase: KTC28_03380, KTC28_04750, KTC28_10375.
* D-Galactose <=> D-Galactono-1,4-lactone. D-Galactose + NADP+ <=> D-Galactono-1,4-lactone + NADPH + H+ (R01097, EC 1.1.1.48). Catalysed by D-galactose 1-dehydrogenase: KTC28_03380, KTC28_04750, KTC28_10375.
* Arabinan <=> L-Arabinose. Arabinan + H2O <=> Arabinan + L-Arabinose (R01762, EC 3.2.1.55). Catalysed by alpha-L-arabinofuranosidase: KTC28_10380.
* Raffinose <=> Sucrose. Raffinose + H2O <=> D-Galactose + Sucrose (R01103, EC 3.2.1.22). Catalysed by alpha-galactosidase: KTC28_11985.
* Melibiose <=> D-Glucose. Melibiose + H2O <=> D-Galactose + D-Glucose (R01101, EC 3.2.1.22). Catalysed by alpha-galactosidase: KTC28_11985.
* D-Gal alpha 1->6D-Gal alpha 1->6D-Glucose <=> D-Galactose. D-Gal alpha 1->6D-Gal alpha 1->6D-Glucose + H2O <=> D-Galactose + Melibiose (R05549, EC 3.2.1.22). Catalysed by alpha-galactosidase: KTC28_11985.
* Raffinose <=> Stachyose. Stachyose + H2O <=> Raffinose + D-Galactose (R03634, EC 3.2.1.22). Catalysed by alpha-galactosidase: KTC28_11985.
* sn-Glycerol 3-phosphate <=> Glycerone phosphate. sn-Glycerol 3-phosphate + NAD+ <=> Glycerone phosphate + NADH + H+ (R00842, EC 1.1.1.94). Catalysed by glycerol-3-phosphate dehydrogenase (NAD(P)+): KTC28_04005.
* sn-Glycerol 3-phosphate <=> Glycerone phosphate. sn-Glycerol 3-phosphate + NADP+ <=> Glycerone phosphate + NADPH + H+ (R00844, EC 1.1.1.94). Catalysed by glycerol-3-phosphate dehydrogenase (NAD(P)+): KTC28_04005.
* sn-Glycerol 3-phosphate <=> Glycerol. ATP + Glycerol <=> ADP + sn-Glycerol 3-phosphate (R00847, EC 2.7.1.30). Catalysed by glycerol kinase: glpK (KTC28_09820).
* sn-Glycerol 3-phosphate <=> Glycerone phosphate. sn-Glycerol 3-phosphate + FAD <=> Glycerone phosphate + FADH2 (R00848, EC 1.1.5.3). Catalysed by glycerol-3-phosphate dehydrogenase: glpD (KTC28_14125).
* sn-Glycerol 3-phosphate <=> 1-Acyl-sn-glycerol 3-phosphate. Acyl phosphate + sn-Glycerol 3-phosphate <=> 1-Acyl-sn-glycerol 3-phosphate + Orthophosphate (R12241, EC 2.3.1.275). Catalysed by acyl phosphate:glycerol-3-phosphate acyltransferase: plsY (KTC28_16425).
* N-Acetyl-D-glucosamine 6-phosphate <=> D-Glucosamine 6-phosphate. N-Acetyl-D-glucosamine 6-phosphate + H2O <=> D-Glucosamine 6-phosphate + Acetate (R02059, EC 3.5.1.25). Catalysed by N-acetylglucosamine-6-phosphate deacetylase: nagA (KTC28_11840).
* Lactosylceramide <=> Globotriaosylceramide. H2O + Globotriaosylceramide <=> D-Galactose + Lactosylceramide (R05961, EC 3.2.1.22). Catalysed by alpha-galactosidase: KTC28_11985.
* Globotriaosylceramide <=> Globoside. H2O + Globoside <=> N-Acetyl-D-galactosamine + Globotriaosylceramide (R05963, EC 3.2.1.52). Catalysed by hexosaminidase: KTC28_11845.
* GM3 <=> GM2. GM2 + H2O <=> GM3 + N-Acetyl-D-galactosamine (R06004, EC 3.2.1.52). Catalysed by hexosaminidase: KTC28_11845.
* CDP-diacylglycerol <=> Phosphatidylglycerophosphate. CDP-diacylglycerol + sn-Glycerol 3-phosphate <=> CMP + Phosphatidylglycerophosphate (R01801, EC 2.7.8.5). Catalysed by CDP-diacylglycerol---glycerol-3-phosphate 3-phosphatidyltransferase: pgsA (KTC28_14510).
* Cardiolipin <=> Phosphatidylglycerol. 2 Phosphatidylglycerol <=> Cardiolipin + Glycerol (R07390, EC 2.7.8.-). Catalysed by cardiolipin synthase A/B: cls (KTC28_19950).
* D-Glucose 6-phosphate <=> D-Glucose. ATP + D-Glucose <=> ADP + D-Glucose 6-phosphate (R00299, EC 2.7.1.2). Catalysed by glucokinase: glk.
* D-Glucose 6-phosphate <=> D-Fructose 6-phosphate (R00771, EC 5.3.1.9). Catalysed by glucose-6-phosphate isomerase: pgi; transaldolase / glucose-6-phosphate isomerase: KTC28_01900.
* D-Ornithine <=> 5-Amino-2-oxopentanoic acid. D-Ornithine + 2-Oxo acid <=> 5-Amino-2-oxopentanoic acid + D-Amino acid (R02459, EC 2.6.1.21). Catalysed by D-alanine transaminase: KTC28_16595.
* Lactosylceramide sulfate <=> Gangliotriaosylceramide-II3 sulfate. Gangliotriaosylceramide-II3 sulfate + H2O <=> Lactosylceramide sulfate + N-Acetyl-D-galactosamine (R12963, EC 3.2.1.52). Catalysed by hexosaminidase: KTC28_11845.
* Glutathione <=> Cys-Gly. Glutathione + H2O <=> Cys-Gly + L-Glutamate (R00494, EC 3.4.19.13). Catalysed by gamma-glutamyltranspeptidase / glutathione hydrolase: ggt (KTC28_05905).
* Cys-Gly <=> Glycine + L-Cysteine. Cys-Gly + H2O <=> L-Cysteine + Glycine (R00899, EC 3.4.11.1, 3.4.11.2). Catalysed by leucyl aminopeptidase: KTC28_09465, KTC28_14385; aminopeptidase N: pepN (KTC28_08990).
* Glutathione <=> (5-L-Glutamyl)-L-amino acid. Glutathione + L-Amino acid <=> Cys-Gly + (5-L-Glutamyl)-L-amino acid (R01262, EC 2.3.2.2). Catalysed by gamma-glutamyltranspeptidase / glutathione hydrolase: ggt.
* Glutathione <=> R-S-Glutathione. RX + Glutathione <=> Halide + R-S-Glutathione (R03522, EC 2.5.1.18). Catalysed by glutathione S-transferase: KTC28_02330, KTC28_06880, KTC28_07950, KTC28_13255, KTC28_17200.
* R-S-Glutathione <=> R-S-Cysteinylglycine. R-S-Glutathione + H2O <=> R-S-Cysteinylglycine + L-Glutamate (R03916, EC 2.3.2.2). Catalysed by gamma-glutamyltranspeptidase / glutathione hydrolase: ggt.
* R-S-Cysteinylglycine <=> S-Substituted L-cysteine. R-S-Cysteinylglycine + H2O <=> S-Substituted L-cysteine + Glycine (R04951, EC 3.4.11.1, 3.4.11.2). Catalysed by leucyl aminopeptidase: KTC28_09465, KTC28_14385; aminopeptidase N: pepN.
* Glutathione disulfide <=> Glutathione. 2 Glutathione + NADP+ <=> Glutathione disulfide + NADPH + H+ (R00115, EC 1.8.1.7). Catalysed by glutathione reductase (NADPH): gor (KTC28_15715).
* Glutathione disulfide <=> Glutathione. Hydrogen peroxide + 2 Glutathione <=> Glutathione disulfide + 2 H2O (R00274, EC 1.11.1.9). Catalysed by glutathione peroxidase: KTC28_07335, KTC28_11545.
* Glutathione disulfide <=> Glutathione. 2 Glutathione + ROOH <=> Glutathione disulfide + H2O + ROH (R12578, EC 1.11.1.27). Catalysed by glutaredoxin/glutathione-dependent peroxiredoxin: KTC28_00545.
* (R)-2,3-Dihydroxypropane-1-sulfonate <=> (2R)-3-Sulfolactate. (R)-2,3-Dihydroxypropane-1-sulfonate + 2 NAD+ + H2O <=> (2R)-3-Sulfolactate + 2 NADH + 2 H+ (R09545, EC 1.1.1.308). Catalysed by sulfopropanediol 3-dehydrogenase: hisD (KTC28_12230).
* Nitroalkane <=> Nitrite. Ethylnitronate + Oxygen + Reduced FMN <=> Acetaldehyde + Nitrite + FMN + H2O (R00025, EC 1.13.12.16). Catalysed by nitronate monooxygenase: KTC28_17725.
* Peptide <=> L-Proline. Peptide + H2O <=> L-Proline + Peptide (R00135, EC 3.4.11.5). Catalysed by proline iminopeptidase: KTC28_21075.
* 4-Carboxy-4-hydroxy-2-oxoadipate <=> Oxaloacetate. 4-Carboxy-4-hydroxy-2-oxoadipate <=> Oxaloacetate + Pyruvate (R00350, EC 4.1.3.17). Catalysed by 4-hydroxy-4-methyl-2-oxoglutarate aldolase: KTC28_03805, KTC28_18655, KTC28_18660.
* 4-Hydroxy-2-oxoglutarate <=> Glyoxylate. 4-Hydroxy-2-oxoglutarate <=> Pyruvate + Glyoxylate (R00470, EC 4.1.3.42). Catalysed by 2-dehydro-3-deoxyphosphogluconate aldolase / (4S)-4-hydroxy-2-oxoglutarate aldolase: eda.
* L-Asparagine <=> L-Aspartate. L-Asparagine + H2O <=> L-Aspartate + Ammonia (R00485, EC 3.5.1.1). Catalysed by L-asparaginase / beta-aspartyl-peptidase: KTC28_17670.

This pathway is Metabolic pathways - Glacieibacterium megasporae.
KEGG pathway pmea01100
